blankName (saracardoso/Metabolic_Models): Bile acid biosynthesis (part 2 of 2)
Organism: Homo sapiens
230 reactions and 97 genes.

111. MAR01737, EC 1.14.13.99
   24-hydroxycholesterol + H+ + NADPH + O2 => cholest-5-ene-3beta,7alpha,24(S)-triol + H2O + NADP+  (cytosol)
   Genes: CYP39A1
   Evidence: PMID 10748047
   MetaNetX MNXR124735

112. MAR01738, EC 1.1.1.181
   cholest-5-ene-3beta,7alpha,24(S)-triol + NAD+ => 4-cholesten-7alpha,24(S)-diol-3-one + H+ + NADH  (cytosol)
   Genes: HSD3B7
   Evidence: PMID 12679481, 11067870
   MetaNetX MNXR124761

113. MAR01739, EC 1.14.13.95
   4-cholesten-7alpha,24(S)-diol-3-one + H+ + NADPH + O2 => 4-cholesten-7alpha,12alpha,24(S)-triol-3-one + H2O + NADP+  (cytosol)
   Genes: CYP8B1
   Evidence: PMID 10051404
   MetaNetX MNXR124751

114. MAR01740, EC 1.3.1.3
   4-cholesten-7alpha,12alpha,24(S)-triol-3-one + H+ + NADPH => 5beta-cholestan-7alpha,12alpha,24(S)-triol-3-one + NADP+  (cytosol)
   Genes: AKR1D1
   Evidence: PMID 7508385
   MetaNetX MNXR124230

115. MAR01742, EC 1.1.1.50
   5beta-cholestan-7alpha,12alpha,24(S)-triol-3-one + H+ + NADPH => 5beta-cholestan-3alpha,7alpha,12alpha,24(S)-tetrol + NADP+  (cytosol)
   Genes: AKR1C4
   Evidence: PMID 11158055
   MetaNetX MNXR124232

116. MAR01741, EC 1.3.1.3
   4-cholesten-7alpha,24(S)-diol-3-one + H+ + NADPH => 5beta-cholestan-7alpha,24(S)-diol-3-one + NADP+  (cytosol)
   Genes: AKR1D1
   Evidence: PMID 7508385
   MetaNetX MNXR124229

117. MAR01743, EC 1.1.1.50
   5beta-cholestan-7alpha,24(S)-diol-3-one + H+ + NADPH => 5beta-cholestan-3alpha,7alpha,24(S)-triol + NADP+  (cytosol)
   Genes: AKR1C4
   Evidence: PMID 11158055
   MetaNetX MNXR124231

118. MAR01746, EC 1.14.13.15
   5beta-cholestan-3alpha,7alpha,12alpha,24(S)-tetrol + H+ + NADPH + O2 => 5beta-cholestan-3alpha,7alpha,12alpha,24(S),27-pentol + H2O + NADP+  (mitochondria)
   Genes: CYP27A1
   Evidence: PMID 1708392, 2019602, 9660774
   MetaNetX MNXR124760

119. MAR01748, EC 1.14.13.15
   5beta-cholestan-3alpha,7alpha,12alpha,24(S),27-pentol + H+ + NADPH + O2 => 3alpha,7alpha,12alpha,24(S)-tetrahydroxy-5beta-cholestan-27-al + 2 H2O + NADP+  (mitochondria)
   Genes: CYP27A1
   Evidence: PMID 1708392, 9660774
   MetaNetX MNXR124759

120. MAR01750, EC 1.14.13.15
   3alpha,7alpha,12alpha,24(S)-tetrahydroxy-5beta-cholestan-27-al + NADPH + O2 => H2O + NADP+ + tetraHCA  (mitochondria)
   Genes: CYP27A1
   Evidence: PMID 1708392, 9660774
   MetaNetX MNXR124753

121. MAR01747, EC 1.14.13.15
   5beta-cholestan-3alpha,7alpha,24(S)-triol + H+ + NADPH + O2 => 5beta-cholestan-3alpha,7alpha,24(S),27-tetrol + H2O + NADP+  (mitochondria)
   Genes: CYP27A1
   Evidence: PMID 1708392, 2019602, 9660774
   MetaNetX MNXR124762

122. MAR01749, EC 1.14.13.15
   5beta-cholestan-3alpha,7alpha,24(S),27-tetrol + H+ + NADPH + O2 => 3alpha,7alpha,24(S)-trihydroxy-5beta-cholestan-27-al + 2 H2O + NADP+  (mitochondria)
   Genes: CYP27A1
   Evidence: PMID 1708392, 9660774
   MetaNetX MNXR124754

123. MAR01751, EC 1.14.13.15
   3alpha,7alpha,24(S)-trihydroxy-5beta-cholestan-27-al + NADPH + O2 => 3,7,24THCA + H2O + NADP+  (mitochondria)
   Genes: CYP27A1
   Evidence: PMID 1708392, 9660774
   MetaNetX MNXR124757

124. MAR01754, EC 6.2.1.7
   ATP + CoA + tetraHCA => 25(R)TetraHCA-CoA + AMP + PPi  (cytosol)
   Genes: SLC27A5 or SLC27A2
   Evidence: PMID 10479480, 10749848, 11980911
   MetaNetX MNXR124755

125. MAR01756, EC 6.2.1.7
   3,7,24THCA + ATP + CoA => 3,7,24THCA-CoA + AMP + PPi  (cytosol)
   Genes: SLC27A5 or SLC27A2
   Evidence: PMID 10479480, 10749848, 11980911
   MetaNetX MNXR124752

126. MAR01760, EC 5.1.99.4
   25(R)TetraHCA-CoA => (24R,25R)3alpha,7alpha,12alpha,24-tetrahydroxy-5beta-cholestanoyl-CoA  (peroxisome)
   Genes: AMACR
   Evidence: PMID 7649182, 11060344, 10655068
   MetaNetX MNXR124758

127. MAR01761, EC 5.1.99.4
   3,7,24THCA-CoA => (24R,25R)3alpha,7alpha,24-trihydroxy-5beta-cholestanoyl-CoA  (peroxisome)
   Genes: AMACR
   Evidence: PMID 7649182, 11060344, 10655068
   MetaNetX MNXR124756

128. MAR01762, EC 1.14.13.15
   cholesterol + H+ + NADPH + O2 => 27-hydroxycholesterol + H2O + NADP+  (mitochondria)
   Genes: CYP27A1
   Evidence: PMID 1708392
   KEGG R01452; MetaNetX MNXR121070

129. MAR01765, EC 1.14.13.100
   27-hydroxycholesterol + H+ + NADPH + O2 => cholest-5-ene-3beta,7alpha,27-triol + H2O + NADP+  (cytosol)
   Genes: CYP7B1
   Evidence: PMID 10588945
   KEGG R07372; MetaNetX MNXR124727

130. MAR01766, EC 1.1.1.181
   cholest-5-ene-3beta,7alpha,27-triol + NAD+ => 4-cholesten-7alpha,27-diol-3-one + H+ + NADH  (cytosol)
   Genes: HSD3B7
   Evidence: PMID 12679481, 11067870
   MetaNetX MNXR124763

131. MAR01767, EC 1.14.13.95
   4-cholesten-7alpha,27-diol-3-one + H+ + NADPH + O2 => 4-cholesten-7alpha,12alpha,27-triol-3-one + H2O + NADP+  (cytosol)
   Genes: CYP8B1
   Evidence: PMID 10051404
   MetaNetX MNXR124764 Closed in the default model.

132. MAR01768, EC 1.3.1.3
   4-cholesten-7alpha,12alpha,27-triol-3-one + H+ + NADPH => 5beta-cholestan-7alpha,12alpha,27-triol-3-one + NADP+  (cytosol)
   Genes: AKR1D1
   Evidence: PMID 7508385
   MetaNetX MNXR124234 Closed in the default model.

133. MAR01770, EC 1.1.1.50
   5beta-cholestan-7alpha,12alpha,27-triol-3-one + H+ + NADPH => 5beta-cholestane-3alpha,7alpha,12alpha,26-tetrol + NADP+  (cytosol)
   Genes: AKR1C4
   Evidence: PMID 11158055
   MetaNetX MNXR124233 Closed in the default model.

134. MAR01769, EC 1.3.1.3
   4-cholesten-7alpha,27-diol-3-one + H+ + NADPH => 5beta-cholestan-7alpha,27-diol-3-one + NADP+  (cytosol)
   Genes: AKR1D1
   Evidence: PMID 7508385
   MetaNetX MNXR124235

135. MAR01771, EC 1.1.1.50
   5beta-cholestan-7alpha,27-diol-3-one + H+ + NADPH => 5beta-cholestane-3alpha,7alpha,26-triol + NADP+  (cytosol)
   Genes: AKR1C4
   Evidence: PMID 11158055
   MetaNetX MNXR124236

136. MAR01776, EC 1.14.99.38
   cholesterol + H+ + NADPH + O2 => 25-hydroxycholesterol + H2O + NADP+  (endoplasmic reticulum)
   Genes: CH25H
   Evidence: PMID 9852097
   Rhea 46133, 46132; MetaNetX MNXR96660

137. MAR01777, EC 1.14.13.100
   25-hydroxycholesterol + H+ + NADPH + O2 => cholest-5-ene-3beta,7alpha,25-triol + H2O + NADP+  (endoplasmic reticulum)
   Genes: CYP7B1
   Evidence: PMID 10588945
   KEGG R07209; MetaNetX MNXR124732 Closed in the default model.

138. MAR01781, EC 1.14.99.38
   cholesterol + H+ + NADPH + O2 => 20-hydroxycholesterol + H2O + NADP+  (endoplasmic reticulum)
   Genes: CH25H
   Evidence: PMID 9852097
   MetaNetX MNXR96660

139. MAR01783, EC 1.1.1.145, 5.3.3.1
   20-hydroxycholesterol + NAD+ => 7alpha-hydroxycholest-4-en-3-one + H+ + NADH  (endoplasmic reticulum)
   Genes: HSD3B1 or HSD3B2
   Evidence: PMID 11067870, 11454857, 10599696, 1401999
   MetaNetX MNXR100731

140. MAR01784, EC 1.14.99.38
   cholesterol + H+ + NADPH + O2 => 26-hydroxycholesterol + H2O + NADP+  (mitochondria)
   Genes: CH25H
   Evidence: PMID 9852097
   Rhea 43837, 43836; KEGG R08505; MetaNetX MNXR96660

141. RE2814M, EC 3.5.1.14
   26-hydroxycholesterol + NAD+ <=> H+ + NADH + 7alpha-hydroxycholest-4-en-3-one  (mitochondria)
   MetaNetX MNXR103726

142. 3Alpha-Hydroxysteroid 3-Dehydrogenase (Si-Specific), EC 1.1.1.50
   5beta-cholestane-3alpha,7alpha-diol + 2 NADP+ <=> 2 H+ + 2 NADPH + 7alpha-hydroxycholest-4-en-3-one  (mitochondria)
   Evidence: PMID 11454857
   MetaNetX MNXR103545

143. MAR01785, EC 1.14.99.38
   cholesterol + H+ + NADPH + O2 => 26-hydroxycholesterol + H2O + NADP+  (endoplasmic reticulum)
   Genes: CH25H
   Evidence: PMID 9852097
   Rhea 43837, 43836; KEGG R08505; MetaNetX MNXR96660

144. MAR01787
   26-hydroxycholesterol + NAD+ => 7alpha-hydroxycholest-4-en-3-one + H+ + NADH  (endoplasmic reticulum)
   MetaNetX MNXR103726 Closed in the default model.

145. Oxysterol 7Alpha-Hydroxylase
   26-hydroxycholesterol + H+ + NADPH + O2 => H2O + NADP+ + cholest-5-ene-3beta,7alpha,27-triol  (endoplasmic reticulum)
   Genes: CYP7B1
   MetaNetX MNXR102296 Closed in the default model.

146. MAR01786, EC 1.14.99.38
   cholesterol + H+ + NADPH + O2 => 26-hydroxycholesterol + H2O + NADP+  (cytosol)
   Genes: CH25H
   Evidence: PMID 9852097
   Rhea 43837, 43836; KEGG R08505; MetaNetX MNXR96660

147. MAR01797, EC 1.14.13.-
   26-hydroxycholesterol + H+ + NADPH + O2 => cholest-5-ene-3beta,7alpha,27-triol + H2O + NADP+  (cytosol)
   Genes: CYP2E1 or CYP27A1
   Evidence: PMID 11181760, 11067870, 11454857
   KEGG R07372; MetaNetX MNXR102296 Closed in the default model.

148. MAR01810, EC 1.14.13.67
   5beta-cholestan-3alpha,7alpha,12alpha-triol + H+ + NADPH + O2 => 5beta-cholestane-3alpha,7alpha,12alpha,25-tetrol + H2O + NADP+  (endoplasmic reticulum)
   Genes: CYP3A4
   Evidence: PMID 11454857, 9931427, 10706592
   MetaNetX MNXR103541

149. MAR01811, EC 1.14.13.15
   5beta-cholestane-3alpha,7alpha,12alpha,25-tetrol + H+ + NADPH + O2 => 5beta-cholestane-3alpha,7alpha,12alpha,24s,25-pentol + H2O + NADP+  (endoplasmic reticulum)
   Genes: CYP27A1
   Evidence: PMID 11454857
   MetaNetX MNXR103543

150. MAR01813, EC 1.1.1.-
   3alpha,7alpha,12alpha,25-tetrahydroxy-5beta-cholestane-24-one + H+ + NADPH <=> 5beta-cholestane-3alpha,7alpha,12alpha,24s,25-pentol + NADP+  (endoplasmic reticulum)
   Genes: HSD17B14 or HSD3B7 or DHRS2 or HTATIP2 or RDH10 or MDH1B or RDH12 or CBR4 or CTBP1 or RDH13 or BDH2 or HSD11B1L or SDR9C7 or SDR16C5 or HSD11B2 or SDR42E2 or SDR42E1 or WWOX or AKR1C1 or ADH5 or AKR1B10 or HSD17B11 or AKR1C4 or HSD17B8 or AKR1B15 or RDH14
   Evidence: PMID 9931427, 10706592
   MetaNetX MNXR103706

151. MAR01831, EC 1.14.13.17
   cholate + H2O + NADP+ => 3alpha,12alpha-dihydroxy-5beta-cholanate + H+ + NADPH + O2  (endoplasmic reticulum)
   Genes: CYP7A1
   Evidence: PMID 12393855, 11344576 Closed in the default model.

152. MAR01833, EC 6.2.1.7
   3alpha,12alpha-dihydroxy-5beta-cholanate + ATP + CoA => AMP + deoxycholoyl-CoA + PPi  (endoplasmic reticulum)
   Genes: SLC27A5 or SLC27A2
   Evidence: PMID 6639941
   MetaNetX MNXR103707 Closed in the default model.

153. UDP-Glucuronosyltransferase (UGT) ER (deoxycholic acid), EC 2.4.1.17
   3alpha,12alpha-dihydroxy-5beta-cholanate + UDP-glucuronate => UDP + Deoxycholic acid-24glucuronide, CDA-24G  (endoplasmic reticulum)
   Genes: UGT2B7 or UGT2A1
   Evidence: PMID 23756265, 21995321 Closed in the default model.

154. UDP-Glucuronosyltransferase (UGT) ER (deoxycholic acid), EC 2.4.1.17
   3alpha,12alpha-dihydroxy-5beta-cholanate + UDP-glucuronate => UDP + Deoxycholic acid-3glucuronide, CDA-3G  (endoplasmic reticulum)
   Genes: UGT2B7 or UGT2A1
   Evidence: PMID 23756265, 21995321 Closed in the default model.

155. MAR01835, EC 2.3.1.65
   CoA + H+ + taurodeoxycholate => deoxycholoyl-CoA + taurine  (cytosol)
   Genes: BAAT
   Evidence: PMID 11980911, 11980911, 10884298
   MetaNetX MNXR103561 Closed in the default model.

156. MAR01668, EC 2.3.1.65
   choloyl-CoA + taurine => CoA + taurocholate  (cytosol)
   Genes: BAAT
   Evidence: PMID 10884298, 12239217, 12543708, 15026425, 3741411, 6884990
   KEGG R03720; MetaNetX MNXR108370, MNXR96203 Closed in the default model.

157. Taurocholic acid sulfotransferase, EC 2.8.2.14
   PAPS + taurocholate => H+ + PAP + Taurocholic acid 3-sulfate  (cytosol)
   Genes: SULT2A1
   Evidence: PMID 16949895, 19131563, 25210150

158. MAR01841, EC 6.2.1.-, 2.3.1.65
   AMP + H+ + PPi + taurolithocholate <=> ATP + lithocholate + taurine  (cytosol)
   Genes: BAAT
   Evidence: PMID 11980911, 11980911

159. MAR01838, EC 1.14.13.97
   2 H+ + lithocholate + NADPH + O2 => H2O + hyodeoxycholate + NADP+  (cytosol)
   Genes: CYP3A4
   KEGG R07206; MetaNetX MNXR110894 Closed in the default model.

160. UDP-Glucuronosyltransferase (UGT) cytosolic (hyodeoxycholic acid), EC 2.4.1.17
   hyodeoxycholate + UDP-glucuronate => H+ + UDP + Hyodeoxycholic acid-24glucuronide, HDCA-24G  (cytosol)
   Genes: UGT2A3 or UGT2A1 or UGT1A3
   Evidence: PMID 10529008, 8244999, 21995321, 23756265 Closed in the default model.

161. UDP-Glucuronosyltransferase (UGT) cytosolic (hyodeoxycholic acid), EC 2.4.1.17
   hyodeoxycholate + UDP-glucuronate => H+ + UDP + Hyodeoxycholic acid-6glucuronide, HDCA-6G  (cytosol)
   Genes: UGT2A3 or UGT2B4 or UGT2B7 or UGT2A1
   Evidence: PMID 10529008, 8244999, 23756265 Closed in the default model.

162. MAR10121, EC 6.2.1.7
   ATP + CoA + hyodeoxycholate => AMP + H+ + PPi + hyodeoxycholoyl-CoA  (cytosol) Closed in the default model.

163. MAR10122
   H2O + hyodeoxycholoyl-CoA => CoA + hyodeoxycholate  (cytosol) Closed in the default model.

164. MAR10123
   taurine + hyodeoxycholoyl-CoA => CoA + H+ + tauro-hyodeoxycholic acid  (cytosol) Closed in the default model.

165. MAR10124
   glycine + hyodeoxycholoyl-CoA => CoA + H+ + glycohyodeoxycholic acid  (cytosol) Closed in the default model.

166. MAR01839, EC 1.14.13.95
   H+ + lithocholate + NADPH + O2 => 3alpha,12alpha-dihydroxy-5beta-cholanate + H2O + NADP+  (cytosol)
   Genes: CYP8B1
   Evidence: PMID 11980911
   MetaNetX MNXR103708 Closed in the default model.

167. 3-dehydro-lithocholic acid formation, EC 1.14.13.97
   H+ + lithocholate + NADPH + O2 => 2 H2O + NADP+ + 3-dehydro-Lithocholate  (cytosol)
   Genes: CYP3A4
   Evidence: PMID 15708356, 17263554 Closed in the default model.

168. UDP-Glucuronosyltransferase (UGT) cytosolic (lithocholic acid), EC 2.4.1.17
   lithocholate + UDP-glucuronate => UDP + Lithocholic acid-24glucuronide, CDCA-24G  (cytosol)
   Genes: UGT2A3 or UGT2B7 or UGT2A1 or UGT1A3
   Evidence: PMID 17058234, 23756265, 25210150 Closed in the default model.

169. UDP-Glucuronosyltransferase (UGT) cytosolic (lithocholic acid), EC 2.4.1.17
   lithocholate + UDP-glucuronate => UDP + Lithocholic acid-3glucuronide, CDCA-3G  (cytosol)
   Genes: UGT2A3 or UGT2B7 or UGT2A1
   Evidence: PMID 17058234, 23756265, 25210150, 16749861, 10529008, 21995321 Closed in the default model.

170. Lithocholic acid sulfotransferase, EC 2.8.2.14
   lithocholate + PAPS => H+ + PAP + Lithocholic acid 3-sulfate  (cytosol)
   Genes: SULT2A1
   Evidence: PMID 16949895, 19131563, 25210150

171. Formation of Tauroursodeoxycholate
   taurine + Ursodeoxycholyl Coenzyme A => CoA + tauroursodeoxycholate  (cytosol)
   Genes: BAAT
   Evidence: PMID 11344576, 6631218 Closed in the default model.

172. Transport of Bile Acid, Tauroursodeoxycholate, Active Transport
   ATP [cytosol] + H2O [cytosol] + tauroursodeoxycholate [cytosol] => ADP [cytosol] + H+ [cytosol] + Pi [cytosol] + tauroursodeoxycholate [extracellular]
   Genes: ABCB11 or ABCC3 or ABCC11
   Evidence: PMID 19498215
   Rhea 50073, 50072 Closed in the default model.

173. Tauroursodeoxycholic acid sulfotransferase, EC 2.8.2.14
   PAPS + tauroursodeoxycholate => H+ + PAP + Tauroursodeoxycholic acid 3-sulfate  (cytosol)
   Genes: SULT2A1
   Evidence: PMID 16949895, 19131563, 25210150

174. MAR10099
   taurine + omega-muricholoyl-CoA => CoA + H+ + tauro-omega-muricholic acid  (cytosol)
   Evidence: PMID 12810727, 6884990 Closed in the default model.

175. MAR10107
   taurine + hyocholoyl-CoA => CoA + H+ + taurohyocholic acid  (cytosol)
   Evidence: PMID 12810727, 6884990 Closed in the default model.

176. MAR10113
   taurine + dehydrocholoyl-CoA => CoA + H+ + taurodehydrocholic acid  (cytosol)
   Evidence: PMID 12810727, 6884990 Closed in the default model.

177. MAR10130
   taurine + ursodeoxycholoyl-CoA => CoA + tauroursodeoxycholate  (cytosol) Closed in the default model.

178. MAR01840, EC 1.14.13.95
   H+ + lithocholate + NADPH + O2 => 3alpha,12alpha-dihydroxy-5beta-cholanate + H2O + NADP+  (endoplasmic reticulum)
   Genes: CYP8B1
   Evidence: PMID 11980911
   MetaNetX MNXR103708 Closed in the default model.

179. MAR01842, EC 6.2.1.-, 2.3.1.65
   AMP + H+ + PPi + taurolithocholate => ATP + lithocholate + taurine  (peroxisome)
   Genes: BAAT
   Evidence: PMID 11980911, 11980911 Closed in the default model.

180. MAR01844, EC 6.2.1.-, 2.3.1.65
   AMP + glycolithocholate + H+ + PPi => ATP + glycine + lithocholate  (cytosol)
   Genes: BAAT
   Evidence: PMID 11980911, 11980911 Closed in the default model.

181. MAR01670, EC 2.3.1.65
   choloyl-CoA + glycine => CoA + glycocholate  (cytosol)
   Genes: BAAT
   Evidence: PMID 10884298, 12239217, 12543708, 15026425, 3741411, 6884990
   KEGG R03718; MetaNetX MNXR108368, MNXR96202 Closed in the default model.

182. Glycocholic acid sulfotransferase, EC 2.8.2.14
   glycocholate + PAPS => H+ + PAP + Glycocholic acid 3-sulfate  (cytosol)
   Genes: SULT2A1
   Evidence: PMID 16949895, 19131563, 25210150

183. Formation of Glycoursodeoxycholate
   glycine + Ursodeoxycholyl Coenzyme A => CoA + glycoursodeoxycholate  (cytosol)
   Genes: BAAT
   Evidence: PMID 11344576, 6631218 Closed in the default model.

184. Transport of Bile Acid, Glycoursodeoxycholate, Active Transport
   ATP [cytosol] + glycoursodeoxycholate [cytosol] + H2O [cytosol] => ADP [cytosol] + glycoursodeoxycholate [extracellular] + H+ [cytosol] + Pi [cytosol]
   Genes: ABCB11 or ABCC3 or ABCC11
   Evidence: PMID 19498215
   Rhea 50069, 50068 Closed in the default model.

185. Glycoursodeoxycholic acid sulfotransferase, EC 2.8.2.14
   glycoursodeoxycholate + PAPS => H+ + PAP + Glycoursodeoxycholic acid 3-sulfate  (cytosol)
   Genes: SULT2A1
   Evidence: PMID 16949895, 19131563, 25210150

186. MAR10108
   glycine + hyocholoyl-CoA => CoA + H+ + glycohyocholic acid  (cytosol)
   Evidence: PMID 12810727, 6884990 Closed in the default model.

187. MAR10114
   glycine + dehydrocholoyl-CoA => CoA + H+ + glycodehydrocholic acid  (cytosol)
   Evidence: PMID 12810727, 6884990 Closed in the default model.

188. MAR10131
   glycine + ursodeoxycholoyl-CoA => CoA + glycoursodeoxycholate  (cytosol) Closed in the default model.

189. MAR01846, EC 2.8.2.14
   glycolithocholate + PAPS => H+ + PAP + sulfoglycolithocholate  (cytosol)
   Genes: SULT2A1

190. MAR03908, EC 1.13.11.20
   cysteine + O2 => 3-sulfinoalanine + 2 H+  (cytosol)
   Genes: CDO1
   Evidence: PMID 7524679
   Rhea 20442, 20441; KEGG R00893; MetaNetX MNXR96993

191. MAR03910, EC 4.1.1.15, 4.1.1.29
   3-sulfinoalanine + 2 H+ => CO2 + hypotaurine  (cytosol)
   Genes: GAD1 or GAD2 or CSAD
   Evidence: PMID 1516767, 6128735, 6956856
   KEGG R02466; MetaNetX MNXR107527, MNXR94978 Closed in the default model.

192. MAR08063
   2 3-sulfinoalanine + 2 H+ + O2 => 2 L-cysteate  (cytosol)
   MetaNetX MNXR94979 Closed in the default model.

193. MAR08065, EC 4.1.1.15, 4.1.1.29
   H+ + L-cysteate => CO2 + taurine  (cytosol)
   Genes: GAD1 or GAD2 or CSAD
   Rhea 25222, 25221; KEGG R01682; MetaNetX MNXR101032 Closed in the default model.

194. MAR04679, EC 1.13.11.19
   cysteamine + O2 => H+ + hypotaurine  (cytosol)
   Genes: ADO
   Evidence: PMID 17153586, 17581819, 3657558
   Rhea 14410, 14409; KEGG R02467; MetaNetX MNXR107528, MNXR96988

195. MAR08064
   2 3-sulfinoalanine + 2 H+ + O2 => 2 L-cysteate  (mitochondria)

196. Cytochrome P450, Family 46, Subfamily A, Polypeptide 1
   cholesterol + H+ + NADPH + O2 => H2O + NADP+ + 24-hydroxycholesterol  (endoplasmic reticulum)
   Genes: CYP46A1
   MetaNetX MNXR102288

197. Oxysterol 7-Alpha-Hydroxylase, EC 1.14.13.15
   H+ + NADPH + O2 + 24-hydroxycholesterol => H2O + NADP+ + cholest-5-ene-3beta,7alpha,24(S)-triol  (endoplasmic reticulum)
   Genes: CYP39A1
   MetaNetX MNXR102283 Closed in the default model.

198. Steroid Delta-Isomerase, EC 5.3.3.1
   NAD+ + 20-hydroxycholesterol => H+ + NADH + 7alpha-hydroxycholest-4-en-3-one  (mitochondria)
   Genes: HSD3B1 or HSD3B2
   Evidence: PMID 10599696, 11067870, 11454857, 1401999
   MetaNetX MNXR103539 Closed in the default model.

199. Formation of 7-Ketolithocholate
   H+ + NADPH + O2 + Chenodeoxycholate => 2 H2O + NADP+ + 7-Ketolithocholate  (cytosol)
   Evidence: PMID 11344576, 6631218 Closed in the default model.

200. Formation of Ursodeoxycholate
   H+ + NADPH + 7-Ketolithocholate => NADP+ + ursodeoxycholate  (cytosol)
   Evidence: PMID 11344576, 6631218 Closed in the default model.

201. Formation of Ursodeoxycholyl Coa
   ATP + CoA + ursodeoxycholate => AMP + PPi + Ursodeoxycholyl Coenzyme A  (cytosol)
   Evidence: PMID 11344576, 6631218 Closed in the default model.

202. Ursodeoxycholic acid sulfotransferase, EC 2.8.2.14
   PAPS + ursodeoxycholate => H+ + PAP + Ursodeoxycholic acid 3-sulfate  (cytosol)
   Genes: SULT2A1
   Evidence: PMID 16949895, 19131563, 25210150

203. MAR10128
   ATP + CoA + ursodeoxycholate => AMP + PPi + ursodeoxycholoyl-CoA  (cytosol) Closed in the default model.

204. MAR10129
   H2O + ursodeoxycholoyl-CoA => CoA + H+ + ursodeoxycholate  (cytosol) Closed in the default model.

205. 3-dehydro-chenodehydroxycholic acid formation, EC 1.14.13.97
   H+ + NADPH + O2 + Chenodeoxycholate => 2 H2O + NADP+ + 3-Dehydrochenodeoxychollyc acid; 7oxo-3alpha-hydroxy-5beta-cholan-24-oic acid  (cytosol)
   Genes: CYP3A4
   Evidence: PMID 15708356, 17263554 Closed in the default model.

206. UDP-Glucuronosyltransferase (UGT) (cholic acid), EC 2.4.1.17
   cholate + UDP-glucuronate => UDP + Cholic acid-24glucuronide, CA-24G  (endoplasmic reticulum)
   Genes: UGT2A1
   Evidence: PMID 10529008, 8244999, 21995321, 23756265 Closed in the default model.

207. UDP-Glucuronosyltransferase (UGT) cytosolic (chenodeoxycholic acid), EC 2.4.1.17
   UDP-glucuronate + Chenodeoxycholate => UDP + Chenodeoxycholic acid-24glucuronide, CDCA-24G  (cytosol)
   Genes: UGT2A3 or UGT2A1 or UGT1A3
   Evidence: PMID 17058234, 23756265, 25210150 Closed in the default model.

208. UDP-Glucuronosyltransferase (UGT) (chenodeoxycholic acid), EC 2.4.1.17
   UDP-glucuronate + Chenodeoxycholate => UDP + Chenodeoxycholic acid-24glucuronide, CDCA-24G  (endoplasmic reticulum)
   Genes: UGT2A3 or UGT2A1 or UGT1A3
   Evidence: PMID 17058234, 23756265, 25210150 Closed in the default model.

209. UDP-Glucuronosyltransferase (UGT) cytosolic (chenodeoxycholic acid), EC 2.4.1.17
   UDP-glucuronate + Chenodeoxycholate => UDP + Chenodeoxycholic acid-3glucuronide, CDCA-3G  (cytosol)
   Genes: UGT2A3 or UGT2B7 or UGT2A1
   Evidence: PMID 17058234, 23756265, 25210150, 16749861, 10529008 Closed in the default model.

210. UDP-Glucuronosyltransferase (UGT) ER (chenodeoxycholic acid), EC 2.4.1.17
   UDP-glucuronate + Chenodeoxycholate => UDP + Chenodeoxycholic acid-3glucuronide, CDCA-3G  (endoplasmic reticulum)
   Genes: UGT2A3 or UGT2B7 or UGT2A1
   Evidence: PMID 17058234, 23756265, 25210150, 16749861, 10529008 Closed in the default model.

211. Chenodeoxycholic acid 6alpha-hydroxylase, EC 1.14.13.97
   H+ + NADPH + O2 + Chenodeoxycholate => H2O + NADP+ + Hyocholic acid; gamma-Muricholate  (cytosol)
   Genes: CYP3A4
   Evidence: PMID 10216279, 17263554 Closed in the default model.

212. UDP-Glucuronosyltransferase (UGT) cytosolic (hyocholic acid), EC 2.4.1.17
   UDP-glucuronate + Hyocholic acid; gamma-Muricholate => UDP + Hyocholic acid-24glucuronide, HCA-24G  (cytosol)
   Genes: UGT2A3 or UGT2B7 or UGT2A1
   Evidence: PMID 10529008, 8244999, 21995321, 23756265 Closed in the default model.

213. UDP-Glucuronosyltransferase (UGT) cytosolic (hyocholic acid), EC 2.4.1.17
   UDP-glucuronate + Hyocholic acid; gamma-Muricholate => UDP + Hyocholic acid-6glucuronide, HCA-6G  (cytosol)
   Genes: UGT2B4 or UGT2B7
   Evidence: PMID 10529008, 8244999, 23756265 Closed in the default model.

214. UDP-Glucuronosyltransferase (UGT) (hyocholic acid), EC 2.4.1.17
   UDP-glucuronate + Hyocholic acid; gamma-Muricholate => UDP + Hyocholic acid-24glucuronide, HCA-24G  (endoplasmic reticulum)
   Genes: UGT2A3 or UGT2B7 or UGT2A1
   Evidence: PMID 10529008, 8244999, 21995321, 23756265 Closed in the default model.

215. UDP-Glucuronosyltransferase (UGT) ER (hyocholic acid), EC 2.4.1.17
   UDP-glucuronate + Hyocholic acid; gamma-Muricholate => UDP + Hyocholic acid-6glucuronide, HCA-6G  (endoplasmic reticulum)
   Genes: UGT2B4 or UGT2B7
   Evidence: PMID 10529008, 8244999, 23756265 Closed in the default model.

216. UDP-Glucuronosyltransferase (UGT) (hyodeoxycholic acid), EC 2.4.1.17
   UDP-glucuronate + hyodeoxycholate => H+ + UDP + Hyodeoxycholic acid-24glucuronide, HDCA-24G  (endoplasmic reticulum)
   Genes: UGT2A3 or UGT2A1 or UGT1A3
   Evidence: PMID 10529008, 8244999, 21995321, 23756265 Closed in the default model.

217. UDP-Glucuronosyltransferase (UGT) ER (hyodeoxycholic acid), EC 2.4.1.17
   UDP-glucuronate + hyodeoxycholate => H+ + UDP + Hyodeoxycholic acid-6glucuronide, HDCA-6G  (endoplasmic reticulum)
   Genes: UGT2A3 or UGT2B4 or UGT2B7 or UGT2A1
   Evidence: PMID 10529008, 8244999, 23756265 Closed in the default model.

218. UDP-Glucuronosyltransferase (UGT) ER (lithocholic acid), EC 2.4.1.17
   lithocholate + UDP-glucuronate => UDP + Lithocholic acid-24glucuronide, CDCA-24G  (endoplasmic reticulum)
   Genes: UGT2A3 or UGT2B7 or UGT2A1 or UGT1A3
   Evidence: PMID 17058234, 23756265, 25210150 Closed in the default model.

219. UDP-Glucuronosyltransferase (UGT) ER (lithocholic acid), EC 2.4.1.17
   lithocholate + UDP-glucuronate => UDP + Lithocholic acid-3glucuronide, CDCA-3G  (endoplasmic reticulum)
   Genes: UGT2A3 or UGT2B7 or UGT2A1
   Evidence: PMID 17058234, 23756265, 25210150, 16749861, 10529008, 21995321 Closed in the default model.

220. Taurodeoxycholic acid sulfotransferase, EC 2.8.2.14
   PAPS + taurodeoxycholate => H+ + PAP + Taurodeoxycholic acid 3-sulfate  (cytosol)
   Genes: SULT2A1
   Evidence: PMID 16949895, 19131563, 25210150

221. MAR10080
   ATP + CoA + alpha-muricholic acid => AMP + PPi + alpha-muricholoyl-CoA  (cytosol)
   Evidence: PMID 17404808, 19498215 Closed in the default model.

222. MAR10092
   H2O + alpha-muricholoyl-CoA => CoA + H+ + alpha-muricholic acid  (cytosol)
   Evidence: PMID 12810727, 6884990 Closed in the default model.

223. MAR10094, EC 6.2.1.7
   ATP + CoA + beta-muricholic acid => AMP + PPi + beta-muricholoyl-CoA  (cytosol)
   Evidence: PMID 12810727, 6884990 Closed in the default model.

224. MAR10095
   H2O + beta-muricholoyl-CoA => CoA + H+ + beta-muricholic acid  (cytosol)
   Evidence: PMID 12810727, 6884990 Closed in the default model.

225. MAR10097, EC 6.2.1.7
   ATP + CoA + omega-muricholic acid => AMP + PPi + omega-muricholoyl-CoA  (cytosol)
   Evidence: PMID 12810727, 6884990 Closed in the default model.

226. MAR10098
   H2O + omega-muricholoyl-CoA => CoA + H+ + omega-muricholic acid  (cytosol)
   Evidence: PMID 12810727, 6884990 Closed in the default model.

227. MAR10105, EC 6.2.1.7
   ATP + CoA + hyocholic acid => AMP + PPi + hyocholoyl-CoA  (cytosol)
   Evidence: PMID 12810727, 6884990 Closed in the default model.

228. MAR10106
   H2O + hyocholoyl-CoA => CoA + H+ + hyocholic acid  (cytosol)
   Evidence: PMID 12810727, 6884990 Closed in the default model.

229. MAR10111, EC 6.2.1.7
   ATP + CoA + dehydrocholic acid => AMP + PPi + dehydrocholoyl-CoA  (cytosol)
   Evidence: PMID 12810727, 6884990 Closed in the default model.

230. MAR10112
   H2O + dehydrocholoyl-CoA => CoA + H+ + dehydrocholic acid  (cytosol)
   Evidence: PMID 12810727, 6884990 Closed in the default model.